# Cardiolipin Biosynthesis CL(a-13:0/i-22:0/i-18:0/a-17:0) (SMP0048696, PW049603)

Organism: Homo sapiens
Category: Disease

## Reactions and transport
1. NADH + Dihydroxyacetone phosphate + Hydrogen Ion => NAD + Glycerol 3-phosphate; catalyst: Glycerol-3-phosphate dehydrogenase [NAD(+)], cytoplasmic (GPD1)
2. Anteisotridecanoyl-CoA + Glycerol 3-phosphate => Coenzyme A + LPA(a-13:0/0:0); catalyst: Glycerol-3-phosphate acyltransferase 1, mitochondrial (GPAM)
3. LPA(a-13:0/0:0) + Isodocosanoyl-CoA => Coenzyme A + PA(a-13:0/i-22:0); catalyst: 1-acyl-sn-glycerol-3-phosphate acyltransferase epsilon (AGPAT5)
4. Cytidine triphosphate + PA(a-13:0/i-22:0) => CDP-DG(a-13:0/i-22:0) + Pyrophosphate; catalyst: Phosphatidate cytidylyltransferase 2 (CDS2); EC 2.7.7.41
5. CDP-DG(a-13:0/i-22:0) + Glycerol 3-phosphate => PGP(a-13:0/i-22:0) + Cytidine monophosphate; catalyst: CDP-diacylglycerol--glycerol-3-phosphate 3-phosphatidyltransferase, mitochondrial (PGS1); EC 2.7.8.5
6. PGP(a-13:0/i-22:0) + Water => PG(a-13:0/i-22:0) + Phosphate; catalyst: Phosphatidylglycerophosphatase and protein-tyrosine phosphatase 1 (PTPMT1)
7. CDP-DG(i-18:0/a-17:0) + PG(a-13:0/i-22:0) => Cytidine monophosphate + CL(a-13:0/i-22:0/i-18:0/a-17:0); catalyst: Cardiolipin synthase (CRLS1)

## Linked pathways
Glycolysis via Dihydroxyacetone phosphate

## Proteins
Phosphatidate cytidylyltransferase 2 (CDS2, O95674); Cardiolipin synthase (CRLS1, Q9UJA2); CDP-diacylglycerol--glycerol-3-phosphate 3-phosphatidyltransferase, mitochondrial (PGS1, Q32NB8); Glycerol-3-phosphate acyltransferase 1, mitochondrial (GPAM, Q9HCL2); Glycerol-3-phosphate dehydrogenase [NAD(+)], cytoplasmic (GPD1, P21695); Phosphatidylglycerophosphatase and protein-tyrosine phosphatase 1 (PTPMT1, Q8WUK0); 1-acyl-sn-glycerol-3-phosphate acyltransferase epsilon (AGPAT5, Q9NUQ2)

## Metabolites
Anteisotridecanoyl-CoA; CDP-DG(a-13:0/i-22:0); CDP-DG(i-18:0/a-17:0); CL(a-13:0/i-22:0/i-18:0/a-17:0); Coenzyme A; Cytidine monophosphate; Cytidine triphosphate; Dihydroxyacetone phosphate; Glycerol 3-phosphate; Hydrogen Ion; Isodocosanoyl-CoA; LPA(a-13:0/0:0); NAD; NADH; PA(a-13:0/i-22:0); PG(a-13:0/i-22:0); PGP(a-13:0/i-22:0); Phosphate; Pyrophosphate; Water

## Summary
Cardiolipin (CL) is an important component of the inner mitochondrial membrane where it constitutes about 20% of the total lipid composition. It is essential for the optimal function of numerous enzymes that are involved in mitochondrial energy metabolism. (Wikipedia) Cardiolipin biosynthesis occurs mainly in the mitochondria, but there also exists an alternative synthesis route for CDP-diacylglycerol that takes place in the endoplasmic reticulum. This second route may supplement this pathway. All membrane-localized enzymes are coloured dark green in the image. First, dihydroxyacetone phosphate (or glycerone phosphate) from glycolysis is used by the cytosolic enzyme glycerol-3-phosphate dehydrogenase [NAD(+)] to synthesize sn-glycerol 3-phosphate. Second, the mitochondrial outer membrane enzyme glycerol-3-phosphate acyltransferase esterifies an acyl-group to the sn-1 position of sn-glycerol 3-phosphate to form 1-acyl-sn-glycerol 3-phosphate (lysophosphatidic acid or LPA). Third, the enzyme 1-acyl-sn-glycerol-3-phosphate acyltransferase converts LPA into phosphatidic acid (PA or 1,2-diacyl-sn-glycerol 3-phosphate) by esterifying an acyl-group to the sn-2 position of the glycerol backbone. PA is then transferred to the inner mitochondrial membrane to continue cardiolipin synthesis. Fourth, magnesium-dependent phosphatidate cytidylyltransferase catalyzes the conversion of PA into CDP-diacylglycerol. Fifth, CDP-diacylglycerol--glycerol-3-phosphate 3-phosphatidyltransferase synthesizes phosphatidylglycerophosphate (PGP). Sixth, phosphatidylglycerophosphatase and protein-tyrosine phosphatase dephosphorylates PGP to form phosphatidylglycerol (PG). Last, cardiolipin synthase catalyzes the synthesis of cardiolipin by transferring a phosphatidyl group from a second CDP-diacylglycerol to PG. It requires a divalent metal cation cofactor. Newly synthesized cardiolipins undergo remodeling, a process carried out by the enzyme tafazzin. A mutated tafazzin gene disrupts this post-synthetic remodeling and causes Barth syndrome (BTHS), an X-linked human disease (PMID: 16973164). BTHS patients seem to lack acyl specificity and consequently, many potential cardiolipin species can exist (PMID: 16226238).

## References
PMID 16678169, PMID 21173190, PMID 22409430, PMID 18238778, PMID 16460752, PMID 24549054, PMID 7772607, PMID 14702039, PMID 17974005